One subsystem of P3_A7 (Mvgnu/glyclact), a genome-scale metabolic model of an organism or community that the file does not name: 4 reactions and 1 gene.
The model file names no subsystems; reactions are grouped by the subsystem or pathway that their identifiers have in BiGG, VMH, KEGG or MetaCyc, so a group may be only a fragment of its pathway.

reaction | equation | compartment | EC | gene rule | PMID
3-Aminopropanoate 2-oxoglutarate aminotransferase | 2-Oxoglutarate + Beta-Alanine <-> L-Glutamate + Malonate semialdehyde | cytosol | - | - | -
MSADC | H+ + Malonate semialdehyde <-> Acetaldehyde + CO2 | cytosol | - | - | -
A4GA | 4-Aminobutanoate + Glyoxylate -> Glycine + Succinic semialdehyde | cytosol | - | CINDAOLP_01079 | -
A4PA | 4-Aminobutanoate + Pyruvate -> L-Alanine + Succinic semialdehyde | cytosol | - | CINDAOLP_01079 | -

Subsystem: Alanine, aspartate and glutamate metabolism